# Cardiolipin Biosynthesis CL(i-15:0/18:2(9Z,11Z)/i-19:0/21:0) (SMP0703183)

Organism: Rattus norvegicus
Category: Metabolite Pathway / Metabolic
Propagated by homology from SMP0242436

## Summary
Cardiolipin (CL) is an important component of the inner mitochondrial membrane where it constitutes about 20% of the total lipid composition. It is essential for the optimal function of numerous enzymes that are involved in mitochondrial energy metabolism (Wikipedia). Cardiolipin biosynthesis occurs mainly in the mitochondria, but there also exists an alternative synthesis route for CDP-diacylglycerol that takes place in the endoplasmic reticulum. This second route may supplement this pathway. All membrane-localized enzymes are coloured dark green in the image. First, dihydroxyacetone phosphate (or glycerone phosphate) from glycolysis is used by the cytosolic enzyme glycerol-3-phosphate dehydrogenase [NAD(+)] to synthesize sn-glycerol 3-phosphate. Second, the mitochondrial outer membrane enzyme glycerol-3-phosphate acyltransferase esterifies an acyl-group to the sn-1 position of sn-glycerol 3-phosphate to form 1-acyl-sn-glycerol 3-phosphate (lysophosphatidic acid or LPA). Third, the enzyme 1-acyl-sn-glycerol-3-phosphate acyltransferase converts LPA into phosphatidic acid (PA or 1,2-diacyl-sn-glycerol 3-phosphate) by esterifying an acyl-group to the sn-2 position of the glycerol backbone. PA is then transferred to the inner mitochondrial membrane to continue cardiolipin synthesis. Fourth, magnesium-dependent phosphatidate cytidylyltransferase catalyzes the conversion of PA into CDP-diacylglycerol. Fifth, CDP-diacylglycerol--glycerol-3-phosphate 3-phosphatidyltransferase synthesizes phosphatidylglycerophosphate (PGP). Sixth, phosphatidylglycerophosphatase and protein-tyrosine phosphatase dephosphorylates PGP to form phosphatidylglycerol (PG). Last, cardiolipin synthase catalyzes the synthesis of cardiolipin by transferring a phosphatidyl group from a second CDP-diacylglycerol to PG. It requires a divalent metal cation cofactor.

## References
PMID 15057822, PMID 22673903, PMID 15489334, PMID 15632090